De Novo Triacylglycerol Biosynthesis TG(10:0/15:0/a-17:0) (SMP0108611, PW109653)

Organism: Bos taurus
Category: Metabolic

Reactions:
1. NADH + Dihydroxyacetone phosphate + Hydrogen Ion => NAD + Glycerol 3-phosphate; catalysed by Glycerol-3-phosphate dehydrogenase [NAD(+)], cytoplasmic (GPD1)
2. Decanoyl-CoA + Glycerol 3-phosphate => Coenzyme A + LPA(10:0/0:0); catalysed by Dihydroxyacetone phosphate acyltransferase (GNPAT)
3. Transport: LPA(10:0/0:0) [Mitochondrial Outer Membrane] => LPA(10:0/0:0) [Endoplasmic Reticulum Membrane]
4. LPA(10:0/0:0) + Pentadecanoyl-CoA => Coenzyme A + PA(10:0/15:0); catalysed by 1-acyl-sn-glycerol-3-phosphate acyltransferase alpha (AGPAT1)
5. PA(10:0/15:0) + Water => DG(10:0/15:0/0:0) + Phosphate; catalysed by Lipin 1 (LPIN1)
6. Anteisoheptadecanoyl-CoA + DG(10:0/15:0/0:0) => Coenzyme A + TG(10:0/15:0/a-17:0); catalysed by Diacylglycerol O-acyltransferase 1 (DGAT1)

Linked pathways:
Glycolysis via Dihydroxyacetone phosphate

Proteins:
Glycerol-3-phosphate dehydrogenase [NAD(+)], cytoplasmic (GPD1, Q5EA88); Dihydroxyacetone phosphate acyltransferase (GNPAT, A4IF87); Lipin 1 (LPIN1, E1BPE8); Diacylglycerol O-acyltransferase 1 (DGAT1, Q8MK44); 1-acyl-sn-glycerol-3-phosphate acyltransferase alpha (AGPAT1, Q95JH2)

Metabolites:
Anteisoheptadecanoyl-CoA; Coenzyme A; DG(10:0/15:0/0:0); Decanoyl-CoA; Dihydroxyacetone phosphate; Glycerol 3-phosphate; Hydrogen Ion; LPA(10:0/0:0); NAD; NADH; PA(10:0/15:0); Pentadecanoyl-CoA; Phosphate; TG(10:0/15:0/a-17:0); Water

Description:
A triglyceride (TG, triacylglycerol, TAG, or triacylglyceride) is an ester derived from glycerol and three fatty acids. Triglycerides are the main constituents of body fat in humans and other animals, as well as vegetable fat. They are also present in the blood to enable the bidirectional transference of adipose fat and blood glucose from the liver, and are a major component of human skin oils (Wikipedia). De novo biosynthesis of triglycerides is also known as the phosphatidic acid pathway, and it is mainly associated with the liver and adipose tissue. All membrane-localized enzymes are coloured dark green in the image. First, dihydroxyacetone phosphate (or glycerone phosphate) from glycolysis is used by the cytosolic enzyme glycerol-3-phosphate dehydrogenase [NAD(+)] to synthesize sn-glycerol 3-phosphate. Second, the mitochondrial outer membrane enzyme glycerol-3-phosphate acyltransferase esterifies an acyl-group to the sn-1 position of sn-glycerol 3-phosphate to form 1-acyl-sn-glycerol 3-phosphate (lysophosphatidic acid or LPA). The next three steps are localized to the endoplasmic reticulum membrane. The enzyme 1-acyl-sn-glycerol-3-phosphate acyltransferase converts LPA into phosphatidic acid (1,2-diacyl-sn-glycerol 3-phosphate) by esterifying an acyl-group to the sn-2 position of the glycerol backbone. Next, magnesium-dependent phosphatidate phosphatase catalyzes the conversion of phosphatidic acid into diacylglycerol. Last, the enzyme diacylglycerol O-acyltransferase synthesizes triacylglycerol from diacylglycerol and a fatty acyl-CoA.